# Triacylglycerol Degradation TG(22:0/18:1(9Z)/18:1(11Z)) (SMP0013934, PW014798)

Organism: Arabidopsis thaliana
Category: Metabolite Pathway / Metabolic

## Description
In higher plants, the primary seed storage reserve is triacylglycerol rather than carbohydrates. Thus, triacylglycerol degradation is an important pathway from which plants obtain energy for growth. First, triacylglycerol lipase, an enzyme localized to the oil body (storage vacuole) membrane, catalyzes the conversion of a triglyceride into a 1,2-diglyceride. Second, the predicted enzyme diglyceride lipase (coloured orange in the image) is theorized to catalyze the conversion of a 1,2-diglyceride iinto a 2-acylglycerol. Third, a 2-acylglycerol is spontaneously converted into a 1-monoglyceride. Fourth, acylhydrolase catalyzes the conversion of a 1-monoglyceride into glycerol. Fifth, glycerol kinase catalyzes the conversion of glycerol into glycerol 3-phosphate. Sixth, glycerol-3-phosphate dehydrogenase (coloured dark green in the image), localized to the mitochondrial inner membrane, catalyzes the conversion of glycerol 3-phosphate into glycerone phosphate.

## Reactions
1. TG(22:0/18:1(9Z)/18:1(11Z)) + Water => Hydrogen Ion + cis-Vaccenic acid + DG(22:0/18:1(9Z)/0:0); catalysed by triacylglycerol lipase (SDP1); EC 3.1.1.3
2. Water + DG(22:0/18:1(9Z)/0:0) => MG(0:0/18:1(9Z)/0:0) + Hydrogen Ion + Behenic acid; catalysed by diglyceride lipase (?); EC 3.1.1.34/3.1.1.79
3. MG(0:0/18:1(9Z)/0:0) => MG(18:1(9Z)/0:0/0:0); spontaneous
4. Water + MG(18:1(9Z)/0:0/0:0) => Glycerol + Oleic acid + Hydrogen Ion; catalysed by acylhydrolase (DSEL); EC 3.1.1.23
5. Glycerol + Adenosine triphosphate <=> Adenosine diphosphate + Hydrogen Ion + Glycerol 3-phosphate; catalysed by glycerol kinase (NHO1); EC 2.7.1.30
6. Transport: Glycerol 3-phosphate [Cytosol] => Glycerol 3-phosphate [Mitochondrial Inner Membrane]; transporter: glycerol 3-phosphate transporter (?)
7. Glycerol 3-phosphate + an electron-transfer quinone => Glycerone phosphate + electron-transfer quinol; catalysed by glycerol-3-phosphate dehydrogenase (SDP6); EC 1.1.5.3

## Linked pathways
diacylglycerol and triacylglycerol biosynthesis via TG(22:0/18:1(9Z)/18:1(11Z))

## Proteins
glycerol kinase (NHO1, Q9M8L4); acylhydrolase (DSEL, O49523); glycerol 3-phosphate transporter (?, Z0Z000); glycerol-3-phosphate dehydrogenase (SDP6, Q9SS48); diglyceride lipase (?, Z0Z000); triacylglycerol lipase (SDP1, Q9LZA6)

## Metabolites
Adenosine diphosphate; Adenosine triphosphate; Behenic acid; DG(22:0/18:1(9Z)/0:0); Glycerol; Glycerol 3-phosphate; Glycerone phosphate; Hydrogen Ion; MG(0:0/18:1(9Z)/0:0); MG(18:1(9Z)/0:0/0:0); Oleic acid; TG(22:0/18:1(9Z)/18:1(11Z)); Water; an electron-transfer quinone; cis-Vaccenic acid; electron-transfer quinol

## References
PMID 22303259, PMID 21477884, PMID 14756771, PMID 12586344, PMID 11130712, PMID 27862469, PMID 11130713